Lactobacillus plantarum strain CIF17A4 (Tjmoutinho/Lactobacillus): Geraniol degradation
Organism: Lactiplantibacillus plantarum
4 reactions and 2 genes.
The model file names no subsystems; reactions are grouped by the subsystem or pathway that their identifiers have in BiGG, VMH, KEGG or MetaCyc, so a group may be only a fragment of its pathway.

1. rxn07875 (rxn07875_c), EC 1.2.1.-, 1.2.1.86
   H2O + NAD + Geranial <-> NADH + 2 H+ + Geranic acid  (cytosol)
   Genes: 1590_._342_._peg_._2261

2. 3-hydroxy-3-(4-methylpent-3-en-1-yl)glutaryl-CoA acetate-lyase (7-methyl-3-oxooct-6-enoyl-CoA-forming) (rxn07879_c), EC 4.1.3.26, 4.1.3.4
   3-Hydroxy-3-(4-methylpent-3-en-1-yl)glutaryl-CoA <-> Acetate + 7-Methyl-3-oxo-6-octenoyl-CoA  (cytosol)
   Genes: 1590_._342_._peg_._397

3. rxn07876 (rxn07876_c), EC 1.2.1.-
   H2O + NAD + (R)-(+)-Citronellal <-> NADH + 2 H+ + Citronellate  (cytosol)
   Genes: 1590_._342_._peg_._2261

4. rxn07885 (rxn07885_c), EC 1.2.1.-
   H2O + NAD + (S)-(-)-Citronellal <-> NADH + 2 H+ + Citronellate  (cytosol)
   Genes: 1590_._342_._peg_._2261